A KEGG organism pathway
Organism: Escherichia coli LY180 (Prokaryotes > Bacteria > Enterobacteria > Escherichia)
Derived from the reference map by orthology, which does not show that the pathway is active here.

Reaction sequence 1
1) Pyruvate => (S)-2-Acetolactate. (S)-2-Acetolactate + CO2 <=> 2 Pyruvate (R00226, EC 2.2.1.6). Catalysed by acetolactate synthase I/II/III large subunit: LY180_00380, LY180_19020, LY180_19515; acetolactate synthase I/III small subunit: ilvH (LY180_00385), LY180_19015; acetolactate synthase II small subunit: ilvM (LY180_19520).
2) (S)-2-Acetolactate <=> 3-Hydroxy-3-methyl-2-oxobutanoic acid (R05071, EC 1.1.1.86). Catalysed by ketol-acid reductoisomerase: LY180_19545.
3) 3-Hydroxy-3-methyl-2-oxobutanoic acid => (R)-2,3-Dihydroxy-3-methylbutanoate. (R)-2,3-Dihydroxy-3-methylbutanoate + NADP+ <=> 3-Hydroxy-3-methyl-2-oxobutanoic acid + NADPH + H+ (R04440, EC 1.1.1.86). Catalysed by ketol-acid reductoisomerase: LY180_19545.
Alternative to steps 2-3: (S)-2-Acetolactate => (R)-2,3-Dihydroxy-3-methylbutanoate. (R)-2,3-Dihydroxy-3-methylbutanoate + NADP+ <=> (S)-2-Acetolactate + NADPH + H+ (R04439, EC 1.1.1.86). Catalysed by ketol-acid reductoisomerase: LY180_19545.
4) (R)-2,3-Dihydroxy-3-methylbutanoate => 3-Methyl-2-oxobutanoic acid. (R)-2,3-Dihydroxy-3-methylbutanoate <=> 3-Methyl-2-oxobutanoic acid + H2O (R04441, EC 4.2.1.9). Catalysed by dihydroxy-acid dehydratase: LY180_19530.
5) 3-Methyl-2-oxobutanoic acid <=> L-Valine. L-Valine + 2-Oxoglutarate <=> 3-Methyl-2-oxobutanoic acid + L-Glutamate (R01214, EC 2.6.1.42). Catalysed by branched-chain amino acid aminotransferase: LY180_19525.
6) New starting compound: 2-Oxobutanoate => (S)-2-Aceto-2-hydroxybutanoate. Pyruvate + 2-Oxobutanoate <=> (S)-2-Aceto-2-hydroxybutanoate + CO2 (R08648, EC 2.2.1.6). Catalysed by acetolactate synthase I/II/III large subunit: LY180_00380, LY180_19020, LY180_19515; acetolactate synthase I/III small subunit: ilvH, LY180_19015; acetolactate synthase II small subunit: ilvM.
7) (S)-2-Aceto-2-hydroxybutanoate <=> (R)-3-Hydroxy-3-methyl-2-oxopentanoate (R05069, EC 1.1.1.86). Catalysed by ketol-acid reductoisomerase: LY180_19545.
8) (R)-3-Hydroxy-3-methyl-2-oxopentanoate => (R)-2,3-Dihydroxy-3-methylpentanoate. (R)-2,3-Dihydroxy-3-methylpentanoate + NADP+ <=> (R)-3-Hydroxy-3-methyl-2-oxopentanoate + NADPH + H+ (R05068, EC 1.1.1.86). Catalysed by ketol-acid reductoisomerase: LY180_19545.
9) (R)-2,3-Dihydroxy-3-methylpentanoate => (S)-3-Methyl-2-oxopentanoic acid. (R)-2,3-Dihydroxy-3-methylpentanoate <=> (S)-3-Methyl-2-oxopentanoic acid + H2O (R05070, EC 4.2.1.9). Catalysed by dihydroxy-acid dehydratase: LY180_19530.
10) (S)-3-Methyl-2-oxopentanoic acid <=> L-Isoleucine. L-Isoleucine + 2-Oxoglutarate <=> (S)-3-Methyl-2-oxopentanoic acid + L-Glutamate (R02199, EC 2.6.1.42). Catalysed by branched-chain amino acid aminotransferase: LY180_19525.

Reaction sequence 2
1) Oxaloacetate + Acetyl-CoA => Citrate. Citrate + CoA <=> Acetyl-CoA + H2O + Oxaloacetate (R00351, EC 2.3.3.1, 2.3.3.5). Catalysed by citrate synthase: gltA (LY180_03805); 2-methylcitrate synthase: LY180_02055.
2) Citrate => Isocitrate. Citrate <=> cis-Aconitate + H2O (R01325, EC 4.2.1.3). Catalysed by aconitate hydratase 2 / 2-methylisocitrate dehydratase: LY180_00570; aconitate hydratase A / 2-methylisocitrate dehydratase: LY180_06490. Then: Isocitrate <=> cis-Aconitate + H2O (R01900, EC 4.2.1.3). Catalysed by aconitate hydratase 2 / 2-methylisocitrate dehydratase: LY180_00570; aconitate hydratase A / 2-methylisocitrate dehydratase: LY180_06490. Alternatively: Citrate <=> Isocitrate (R01324, EC 4.2.1.3). Catalysed by aconitate hydratase 2 / 2-methylisocitrate dehydratase: LY180_00570; aconitate hydratase A / 2-methylisocitrate dehydratase: LY180_06490.
3) Isocitrate => 2-Oxoglutarate. Isocitrate + NADP+ <=> Oxalosuccinate + NADPH + H+ (R01899, EC 1.1.1.42). Catalysed by isocitrate dehydrogenase: LY180_05885. Then: Oxalosuccinate <=> 2-Oxoglutarate + CO2 (R00268, EC 1.1.1.42). Catalysed by isocitrate dehydrogenase: LY180_05885. Alternatively: Isocitrate + NADP+ <=> 2-Oxoglutarate + CO2 + NADPH + H+ (R00267, EC 1.1.1.42). Catalysed by isocitrate dehydrogenase: LY180_05885.

Reaction sequence 3
1) L-Glutamate => N-Acetyl-L-glutamate. Acetyl-CoA + L-Glutamate <=> CoA + N-Acetyl-L-glutamate (R00259, EC 2.3.1.1). Catalysed by amino-acid N-acetyltransferase: LY180_14470.
2) N-Acetyl-L-glutamate => N-Acetyl-L-glutamate 5-phosphate. ATP + N-Acetyl-L-glutamate <=> ADP + N-Acetyl-L-glutamate 5-phosphate (R02649, EC 2.7.2.8). Catalysed by acetylglutamate kinase: LY180_20775.
3) N-Acetyl-L-glutamate 5-phosphate => N-Acetyl-L-glutamate 5-semialdehyde. N-Acetyl-L-glutamate 5-semialdehyde + Orthophosphate + NADP+ <=> N-Acetyl-L-glutamate 5-phosphate + NADPH + H+ (R03443, EC 1.2.1.38). Catalysed by N-acetyl-gamma-glutamyl-phosphate reductase: LY180_20770.
4) N-Acetyl-L-glutamate 5-semialdehyde => N-Acetylornithine. N-Acetylornithine + 2-Oxoglutarate <=> N-Acetyl-L-glutamate 5-semialdehyde + L-Glutamate (R02283, EC 2.6.1.11). Catalysed by acetylornithine/N-succinyldiaminopimelate aminotransferase: argD (LY180_17230).
5) N-Acetylornithine => L-Ornithine. N-Acetylornithine + H2O <=> Acetate + L-Ornithine (R00669, EC 3.5.1.16). Catalysed by acetylornithine deacetylase: LY180_20765.

Reaction sequence 4
1) 3-Methyl-2-oxobutanoic acid + Acetyl-CoA => alpha-Isopropylmalate. alpha-Isopropylmalate + CoA <=> Acetyl-CoA + 3-Methyl-2-oxobutanoic acid + H2O (R01213, EC 2.3.3.13). Catalysed by 2-isopropylmalate synthase: LY180_00370.
2) alpha-Isopropylmalate => (2R,3S)-3-Isopropylmalate. alpha-Isopropylmalate <=> 2-Isopropylmaleate + H2O (R03968, EC 4.2.1.33). Catalysed by 3-isopropylmalate/(R)-2-methylmalate dehydratase large subunit: LY180_00360; 3-isopropylmalate/(R)-2-methylmalate dehydratase small subunit: leuD (LY180_00355). Then: (2R,3S)-3-Isopropylmalate <=> 2-Isopropylmaleate + H2O (R04001, EC 4.2.1.33). Catalysed by 3-isopropylmalate/(R)-2-methylmalate dehydratase large subunit: LY180_00360; 3-isopropylmalate/(R)-2-methylmalate dehydratase small subunit: leuD.
3) (2R,3S)-3-Isopropylmalate => 4-Methyl-2-oxopentanoate. (2R,3S)-3-Isopropylmalate + NAD+ <=> (2S)-2-Isopropyl-3-oxosuccinate + NADH + H+ (R04426, EC 1.1.1.85). Catalysed by 3-isopropylmalate dehydrogenase: LY180_00365. Then: 4-Methyl-2-oxopentanoate + CO2 <=> (2S)-2-Isopropyl-3-oxosuccinate (R01652). Non-enzymatic.

Reaction sequence 5
1) Pyruvate + Thiamin diphosphate => 2-(alpha-Hydroxyethyl)thiamine diphosphate. Pyruvate + Thiamin diphosphate <=> 2-(alpha-Hydroxyethyl)thiamine diphosphate + CO2 (R00014, EC 1.2.4.1, 2.2.1.6). Catalysed by pyruvate dehydrogenase E1 component: aceE (LY180_00550); acetolactate synthase I/II/III large subunit: LY180_00380, LY180_19020, LY180_19515; acetolactate synthase I/III small subunit: ilvH, LY180_19015; acetolactate synthase II small subunit: ilvM.
2) 2-(alpha-Hydroxyethyl)thiamine diphosphate + Enzyme N6-(lipoyl)lysine <=> [Dihydrolipoyllysine-residue acetyltransferase] S-acetyldihydrolipoyllysine + Thiamin diphosphate (R03270, EC 1.2.4.1). Catalysed by pyruvate dehydrogenase E1 component: aceE.
3) [Dihydrolipoyllysine-residue acetyltransferase] S-acetyldihydrolipoyllysine => Acetyl-CoA + Enzyme N6-(dihydrolipoyl)lysine. Acetyl-CoA + Enzyme N6-(dihydrolipoyl)lysine <=> CoA + [Dihydrolipoyllysine-residue acetyltransferase] S-acetyldihydrolipoyllysine (R02569, EC 2.3.1.12). Catalysed by pyruvate dehydrogenase E2 component (dihydrolipoyllysine-residue acetyltransferase): aceF (LY180_00555).
Alternative to steps 1-3: Pyruvate => Acetyl-CoA. Pyruvate + CoA + NAD+ <=> Acetyl-CoA + CO2 + NADH + H+ (R00209, EC 1.2.1.104). Catalysed by pyruvate dehydrogenase E1 component: aceE; dihydrolipoyl dehydrogenase: LY180_00560; pyruvate dehydrogenase E2 component (dihydrolipoyllysine-residue acetyltransferase): aceF. Alternatively: 2 Reduced ferredoxin + Acetyl-CoA + CO2 + 2 H+ <=> 2 Oxidized ferredoxin + Pyruvate + CoA (R01196, EC 1.2.7.1). Catalysed by pyruvate-ferredoxin/flavodoxin oxidoreductase: LY180_07185. Alternatively: Pyruvate + CoA + Oxidized flavodoxin <=> Acetyl-CoA + CO2 + Reduced flavodoxin (R10866, EC 1.2.8.1). Catalysed by pyruvate-ferredoxin/flavodoxin oxidoreductase: LY180_07185.
4) Enzyme N6-(dihydrolipoyl)lysine => Enzyme N6-(lipoyl)lysine. Enzyme N6-(dihydrolipoyl)lysine + NAD+ <=> Enzyme N6-(lipoyl)lysine + NADH + H+ (R07618, EC 1.8.1.4). Catalysed by dihydrolipoyl dehydrogenase: LY180_00560.

Reaction sequence 6 (genes listed for only part of it)
1) Pyruvate => (R)-2-Methylmalate. Reaction R07399. No gene is listed for this step.
2) (R)-2-Methylmalate => 2-Methylmaleate. (R)-2-Methylmalate <=> 2-Methylmaleate + H2O (R03896, EC 4.2.1.35). Catalysed by 3-isopropylmalate/(R)-2-methylmalate dehydratase large subunit: LY180_00360; 3-isopropylmalate/(R)-2-methylmalate dehydratase small subunit: leuD.
3) 2-Methylmaleate => D-erythro-3-Methylmalate. 2-Methylmaleate + H2O <=> D-erythro-3-Methylmalate (R03898, EC 4.2.1.35). Catalysed by 3-isopropylmalate/(R)-2-methylmalate dehydratase large subunit: LY180_00360; 3-isopropylmalate/(R)-2-methylmalate dehydratase small subunit: leuD.
4) D-erythro-3-Methylmalate => 2-Oxobutanoate. 2-Oxobutanoate + CO2 + NADH + H+ <=> D-erythro-3-Methylmalate + NAD+ (R00994, EC 1.1.1.85). Catalysed by 3-isopropylmalate dehydrogenase: LY180_00365.

Further reactions
L-Aspartate => 4-Phospho-L-aspartate. ATP + L-Aspartate <=> ADP + 4-Phospho-L-aspartate (R00480, EC 2.7.2.4). Catalysed by aspartate kinase: LY180_21125.
4-Phospho-L-aspartate => L-Aspartate 4-semialdehyde. L-Aspartate 4-semialdehyde + Orthophosphate + NADP+ <=> 4-Phospho-L-aspartate + NADPH + H+ (R02291, EC 1.2.1.11). Catalysed by aspartate-semialdehyde dehydrogenase: LY180_17620.
2-Oxoglutarate <=> L-Glutamate. L-Alanine + 2-Oxoglutarate <=> Pyruvate + L-Glutamate (R00258, EC 2.6.1.2). Catalysed by alanine-synthesizing transaminase: LY180_11865.
Links 2-Oxoglutarate + L-Phenylalanine and L-Glutamate + Phenylpyruvate. L-Phenylalanine + 2-Oxoglutarate <=> Phenylpyruvate + L-Glutamate (R00694, EC 2.6.1.1). Catalysed by aspartate aminotransferase: LY180_04875.
Links 2-Oxoglutarate + L-Tyrosine and L-Glutamate + 3-(4-Hydroxyphenyl)pyruvate. L-Tyrosine + 2-Oxoglutarate <=> 3-(4-Hydroxyphenyl)pyruvate + L-Glutamate (R00734, EC 2.6.1.1). Catalysed by aspartate aminotransferase: LY180_04875.
2-Oxoglutarate => Succinyl-CoA. 2-Oxoglutarate + CoA + NAD+ <=> Succinyl-CoA + CO2 + NADH + H+ (R08549, EC 1.2.1.105). Catalysed by 2-oxoglutarate dehydrogenase E1 component: LY180_03830; dihydrolipoyl dehydrogenase: LY180_00560; 2-oxoglutarate dehydrogenase E2 component (dihydrolipoamide succinyltransferase): LY180_03835.
2-Oxoadipate => Glutaryl-CoA. 2-Oxoadipate + CoA + NAD+ <=> Glutaryl-CoA + CO2 + NADH + H+ (R01933, EC 1.2.1.-). Catalysed by dihydrolipoyl dehydrogenase: LY180_00560; 2-oxoglutarate dehydrogenase E2 component (dihydrolipoamide succinyltransferase): LY180_03835.
3-Methyl-2-oxobutanoic acid => 2-Methylpropanoyl-CoA. 3-Methyl-2-oxobutanoic acid + CoA + NAD+ <=> 2-Methylpropanoyl-CoA + CO2 + NADH + H+ (R01210, EC 1.2.1.25). Catalysed by dihydrolipoyl dehydrogenase: LY180_00560.
2-Oxobutanoate <=> (S)-2-Aminobutanoate. (S)-2-Aminobutanoate + 2-Oxoglutarate <=> 2-Oxobutanoate + L-Glutamate (R10991, EC 2.6.1.42). Catalysed by branched-chain amino acid aminotransferase: LY180_19525.
(S)-3-Methyl-2-oxopentanoic acid => (S)-2-Methylbutanoyl-CoA. (S)-3-Methyl-2-oxopentanoic acid + CoA + NAD+ <=> (S)-2-Methylbutanoyl-CoA + CO2 + NADH + H+ (R03171, EC 1.2.1.25). Catalysed by dihydrolipoyl dehydrogenase: LY180_00560.
Oxaloacetate <=> L-Aspartate. L-Aspartate + 2-Oxoglutarate <=> Oxaloacetate + L-Glutamate (R00355, EC 2.6.1.1). Catalysed by aspartate aminotransferase: LY180_04875.
alpha-Isopropylmalate => (2R,3S)-3-Isopropylmalate. (2R,3S)-3-Isopropylmalate <=> alpha-Isopropylmalate (R10170, EC 4.2.1.33). Catalysed by 3-isopropylmalate/(R)-2-methylmalate dehydratase large subunit: LY180_00360; 3-isopropylmalate/(R)-2-methylmalate dehydratase small subunit: leuD.
(2R,3S)-3-Isopropylmalate => 4-Methyl-2-oxopentanoate. (2R,3S)-3-Isopropylmalate + NAD+ <=> 4-Methyl-2-oxopentanoate + CO2 + NADH + H+ (R10052, EC 1.1.1.85). Catalysed by 3-isopropylmalate dehydrogenase: LY180_00365.
4-Methyl-2-oxopentanoate <=> L-Leucine. L-Leucine + 2-Oxoglutarate <=> 4-Methyl-2-oxopentanoate + L-Glutamate (R01090, EC 2.6.1.42). Catalysed by branched-chain amino acid aminotransferase: LY180_19525.
4-Methyl-2-oxopentanoate => 3-Methylbutanoyl-CoA. 4-Methyl-2-oxopentanoate + CoA + NAD+ <=> 3-Methylbutanoyl-CoA + CO2 + NADH + H+ (R01651, EC 1.2.1.25). Catalysed by dihydrolipoyl dehydrogenase: LY180_00560.
2-(2'-Methylthio)ethylmalic acid <=> 3-(2'-Methylthio)ethylmalic acid (R08620, EC 4.2.1.170). Catalysed by 3-isopropylmalate/(R)-2-methylmalate dehydratase large subunit: LY180_00360.
Links 2-Oxo-5-methylthiopentanoic acid and Homomethionine. 2-Oxo-5-methylthiopentanoic acid + L-Amino acid <=> Homomethionine + 2-Oxo acid (R08622, EC 2.6.1.-). Catalysed by branched-chain amino acid aminotransferase: LY180_19525.
2-(3'-Methylthio)propylmalic acid <=> 3-(3'-Methylthio)propylmalic acid (R08624, EC 4.2.1.170). Catalysed by 3-isopropylmalate/(R)-2-methylmalate dehydratase large subunit: LY180_00360.
Links 2-Oxo-6-methylthiohexanoic acid and Dihomomethionine. 2-Oxo-6-methylthiohexanoic acid + L-Amino acid <=> Dihomomethionine + 2-Oxo acid (R08626, EC 2.6.1.-). Catalysed by branched-chain amino acid aminotransferase: LY180_19525.
2-(4'-Methylthio)butylmalic acid <=> 3-(4'-Methylthio)butylmalic acid (R08628, EC 4.2.1.170). Catalysed by 3-isopropylmalate/(R)-2-methylmalate dehydratase large subunit: LY180_00360.
2-(5'-Methylthio)pentylmalic acid <=> 3-(5'-Methylthio)pentylmalic acid (R08634, EC 4.2.1.170). Catalysed by 3-isopropylmalate/(R)-2-methylmalate dehydratase large subunit: LY180_00360.
2-(6'-Methylthio)hexylmalic acid <=> 3-(6'-Methylthio)hexylmalic acid (R08641, EC 4.2.1.170). Catalysed by 3-isopropylmalate/(R)-2-methylmalate dehydratase large subunit: LY180_00360.
2-(7'-Methylthio)heptylmalic acid <=> 3-(7'-Methylthio)heptylmalic acid (R08645, EC 4.2.1.170). Catalysed by 3-isopropylmalate/(R)-2-methylmalate dehydratase large subunit: LY180_00360.

This pathway is 2-Oxocarboxylic acid metabolism - Escherichia coli LY180.
KEGG pathway ecol01210
Class: Pathway map

Modules complete in this genome
Valine/isoleucine biosynthesis, pyruvate => valine / 2-oxobutanoate => isoleucine (M00019)
Ornithine biosynthesis, glutamate => ornithine (M00028)
Citrate cycle, first carbon oxidation, oxaloacetate => 2-oxoglutarate (M00010)
Citrate cycle, second carbon oxidation, 2-oxoglutarate => oxaloacetate (M00011)
Leucine biosynthesis, 2-oxoisovalerate => 2-oxoisocaproate (M00432)
Pyruvate oxidation, pyruvate => acetyl-CoA (M00307)
